dec_sp_cf (Porthmeus/MeMoMe): (76.2) Fatty acid biosynthesis- C2
Organism: an organism or community that the file does not name
4 reactions.

1. acetyl-CoA:[acyl-carrier-protein] S-acetyltransferase, EC 2.3.1.179, 2.3.1.180, 2.3.1.38
   ACP + Acetyl-CoA <-> Acetyl-ACP + CoA  (cytosol)

2. Acetyl-CoA:carbon-dioxide ligase (ADP-forming), EC 6.4.1.2
   Carboxybiotin-carboxyl-carrier protein + Acetyl-CoA -> Holo-[carboxylase] + Malonyl-CoA  (cytosol)

3. malonyl-ACP:[acyl-carrier-protein] transferase, EC 2.3.1.39, 2.3.1.85, 2.3.1.86
   ACP + Malonyl-CoA <-> Malonyl-acyl-carrierprotein- + CoA  (cytosol)

4. biotin-carboxyl-carrier-protein:carbon-dioxide ligase (ADP-forming), EC 6.3.4.14
   Holo-[carboxylase] + H2CO3 + ATP <-> Phosphate + H+ + Carboxybiotin-carboxyl-carrier protein + ADP  (cytosol)